One subsystem of 119856.8 (emmamglass/PATHGENN), a genome-scale metabolic model of Francisella tularensis subsp. tularensis: 3 reactions and 1 gene.
The model file names no subsystems; reactions are grouped by the subsystem or pathway that their identifiers have in BiGG, VMH, KEGG or MetaCyc, so a group may be only a fragment of its pathway.
The model names genes by KEGG entries, such as ftd:AS84_492. These are probably homologs, not this organism's own genes.

1. rxn07804, EC 1.-.-.-
   Trinitrotoluene + 2 NADPH + 2 H+ ⇌ 4-Hydroxylamino-2,6-dinitrotoluene + H2O + 2 NADP  (cytosol)
   Genes: ftd:AS84_492

2. rxn07807, EC 1.-.-.-
   2 NADH + 2 H+ + Trinitrotoluene ⇌ H2O + 2 NAD + 4-Hydroxylamino-2,6-dinitrotoluene  (cytosol)
   Genes: ftd:AS84_492

3. rxn07832, EC 1.-.-.-
   2 NADH + 2 H+ + Trinitrotoluene ⇌ 2-Hydroxylamino-4,6-dinitrotoluene + H2O + 2 NAD  (cytosol)
   Genes: ftd:AS84_492

Subsystem: Nitrotoluene degradation